Pathway: Pyruvate metabolism - Pseudomonas oryzihabitans USDA-ARS-USMARC-56511
KEGG pathway por00620
Organism: Pseudomonas oryzihabitans USDA-ARS-USMARC-56511 (Prokaryotes > Bacteria > other Gammaproteobacteria > Pseudomonas)
Projected from a reference pathway through KEGG orthologs, so not all of it need apply to this organism.
Class: Metabolism > Carbohydrate metabolism

Pyruvate oxidation, pyruvate => acetyl-CoA (module M00307, complete in this genome):
1) Pyruvate + Thiamin diphosphate => 2-(alpha-Hydroxyethyl)thiamine diphosphate. Pyruvate + Thiamin diphosphate <=> 2-(alpha-Hydroxyethyl)thiamine diphosphate + CO2 (R00014, EC 1.2.4.1). Catalysed by pyruvate dehydrogenase E1 component: aceE (APT59_04255).
2) 2-(alpha-Hydroxyethyl)thiamine diphosphate + Enzyme N6-(lipoyl)lysine <=> [Dihydrolipoyllysine-residue acetyltransferase] S-acetyldihydrolipoyllysine + Thiamin diphosphate (R03270, EC 1.2.4.1). Catalysed by pyruvate dehydrogenase E1 component: aceE.
3) [Dihydrolipoyllysine-residue acetyltransferase] S-acetyldihydrolipoyllysine <=> Acetyl-CoA + Enzyme N6-(dihydrolipoyl)lysine. Acetyl-CoA + Enzyme N6-(dihydrolipoyl)lysine <=> CoA + [Dihydrolipoyllysine-residue acetyltransferase] S-acetyldihydrolipoyllysine (R02569, EC 2.3.1.12). Catalysed by pyruvate dehydrogenase E2 component (dihydrolipoyllysine-residue acetyltransferase): APT59_04250, APT59_12140.
Alternative to steps 1-3: Pyruvate => Acetyl-CoA. Pyruvate + CoA + NAD+ <=> Acetyl-CoA + CO2 + NADH + H+ (R00209, EC 1.2.1.104). Catalysed by pyruvate dehydrogenase E1 component: aceE; dihydrolipoyl dehydrogenase: APT59_06990, APT59_08995, APT59_18460; pyruvate dehydrogenase E2 component (dihydrolipoyllysine-residue acetyltransferase): APT59_04250, APT59_12140.
4) Enzyme N6-(dihydrolipoyl)lysine <=> Enzyme N6-(lipoyl)lysine. Enzyme N6-(dihydrolipoyl)lysine + NAD+ <=> Enzyme N6-(lipoyl)lysine + NADH + H+ (R07618, EC 1.8.1.4). Catalysed by dihydrolipoyl dehydrogenase: APT59_06990, APT59_08995, APT59_18460.

C4-dicarboxylic acid cycle, NADP - malic enzyme type (module M00172, partly present):
1) Phosphoenolpyruvate => Oxaloacetate. Orthophosphate + Oxaloacetate <=> H2O + Phosphoenolpyruvate + CO2 (R00345, EC 4.1.1.31). Catalysed by phosphoenolpyruvate carboxylase: APT59_04355.
2) Oxaloacetate <=> (S)-Malate. Reaction R00343. No gene is listed for this step.
3) (S)-Malate <=> Pyruvate + CO2. (S)-Malate + NADP+ <=> Pyruvate + CO2 + NADPH + H+ (R00216, EC 1.1.1.40). Catalysed by malate dehydrogenase (oxaloacetate-decarboxylating)(NADP+): APT59_03110.
4) Pyruvate <=> Phosphoenolpyruvate. Reaction R00206. No gene is listed for this step.

Further reactions:
Pyruvate <=> Phosphoenolpyruvate. ATP + Pyruvate + H2O <=> AMP + Phosphoenolpyruvate + Orthophosphate (R00199, EC 2.7.9.2). Catalysed by pyruvate, water dikinase: APT59_06925.
Phosphoenolpyruvate => Pyruvate. ATP + Pyruvate <=> ADP + Phosphoenolpyruvate (R00200, EC 2.7.1.40). Catalysed by pyruvate kinase: APT59_08415, APT59_17135.
Acetyl phosphate => Acetate. Acetyl phosphate + H2O <=> Acetate + Orthophosphate (R00317, EC 3.6.1.7). Catalysed by acylphosphatase: APT59_06730.
Acetate <=> Acetyl adenylate. ATP + Acetate <=> Diphosphate + Acetyl adenylate (R00316, EC 6.2.1.1). Catalysed by acetyl-CoA synthetase: APT59_02040, APT59_05685, APT59_09065.
Acetyl adenylate <=> Acetyl-CoA. Acetyl adenylate + CoA <=> AMP + Acetyl-CoA (R00236, EC 6.2.1.1). Catalysed by acetyl-CoA synthetase: APT59_02040, APT59_05685, APT59_09065.
Acetyl-CoA => Acetoacetyl-CoA. 2 Acetyl-CoA <=> CoA + Acetoacetyl-CoA (R00238, EC 2.3.1.9). Catalysed by acetyl-CoA C-acetyltransferase: APT59_07925, APT59_08975, APT59_21390.
Acetyl-CoA => (S)-Malate. (S)-Malate + CoA <=> Acetyl-CoA + H2O + Glyoxylate (R00472, EC 2.3.3.9). Catalysed by malate synthase: APT59_21220.
Pyruvate => Oxaloacetate. ATP + Pyruvate + HCO3- <=> ADP + Orthophosphate + Oxaloacetate (R00344, EC 6.4.1.1). Catalysed by pyruvate carboxylase subunit A: APT59_21940; pyruvate carboxylase subunit B: APT59_21935.
Oxaloacetate => Pyruvate. Oxaloacetate <=> Pyruvate + CO2 (R00217, EC 4.1.1.112). Catalysed by oxaloacetate decarboxylase: APT59_20885.
Pyruvate => Acetate. Pyruvate + Ubiquinone + H2O <=> Acetate + Ubiquinol + CO2 (R03145, EC 1.2.5.1). Catalysed by pyruvate dehydrogenase (quinone): APT59_00915, APT59_13675.
Acetate <=> Acetyl-CoA. Succinyl-CoA + Acetate <=> Acetyl-CoA + Succinate (R10343, EC 2.8.3.18). Catalysed by succinyl-CoA:acetate CoA-transferase: APT59_19135.
Acetyl-CoA => Malonyl-CoA. ATP + Acetyl-CoA + HCO3- <=> ADP + Orthophosphate + Malonyl-CoA (R00742, EC 6.4.1.2). Catalysed by acetyl-CoA carboxylase, biotin carboxylase subunit: APT59_02935, APT59_10820; acetyl-CoA carboxylase carboxyl transferase subunit alpha: APT59_06200; acetyl-CoA carboxylase carboxyl transferase subunit beta: APT59_12695; acetyl-CoA carboxylase biotin carboxyl carrier protein: APT59_02940, APT59_10815.
Acetyl-CoA => alpha-Isopropylmalate. alpha-Isopropylmalate + CoA <=> Acetyl-CoA + 3-Methyl-2-oxobutanoic acid + H2O (R01213, EC 2.3.3.13). Catalysed by 2-isopropylmalate synthase: APT59_16320, APT59_18310.
Pyruvate <=> (R)-Lactate. (R)-Lactate + Quinone <=> Pyruvate + Hydroquinone (R11591, EC 1.1.5.12). Catalysed by D-lactate dehydrogenase (quinone): APT59_05520.
(R)-Lactate <=> Pyruvate. (R)-Lactate + NAD+ <=> Pyruvate + NADH + H+ (R00704, EC 1.1.1.28). Catalysed by D-lactate dehydrogenase (quinone): APT59_05520; D-lactate dehydrogenase: APT59_00435.
Oxaloacetate <=> Phosphoenolpyruvate. ATP + Oxaloacetate <=> ADP + Phosphoenolpyruvate + CO2 (R00341, EC 4.1.1.49). Catalysed by phosphoenolpyruvate carboxykinase (ATP): APT59_20165.
Phosphoenolpyruvate => Pyruvate. Nucleoside triphosphate + Pyruvate <=> NDP + Phosphoenolpyruvate (R02320, EC 2.7.1.40). Catalysed by pyruvate kinase: APT59_08415, APT59_17135.
(S)-Malate <=> Fumarate. (S)-Malate <=> Fumarate + H2O (R01082, EC 4.2.1.2). Catalysed by fumarate hydratase, class I: APT59_03835; fumarate hydratase, class II: APT59_16745.
(S)-Malate <=> Oxaloacetate. (S)-Malate + FAD <=> Oxaloacetate + FADH2 (R01257, EC 1.1.5.4). Catalysed by malate dehydrogenase (quinone): APT59_04930, APT59_11440.
Ethanol <=> Acetaldehyde. Ethanol + NADP+ <=> Acetaldehyde + NADPH + H+ (R00746, EC 1.1.1.2). Catalysed by alcohol dehydrogenase (NADP+): APT59_16150.
Acetaldehyde <=> Acetate. Acetaldehyde + NAD+ + H2O <=> Acetate + NADH + H+ (R00710, EC 1.2.1.3). Catalysed by aldehyde dehydrogenase (NAD+): APT59_10535, APT59_19430.
Acetaldehyde <=> Acetate. Acetaldehyde + NADP+ + H2O <=> Acetate + NADPH + H+ (R00711, EC 1.2.1.-). Catalysed by aldehyde dehydrogenase: APT59_19775.
Ethanol <=> Acetaldehyde. Ethanol + NAD+ <=> Acetaldehyde + NADH + H+ (R00754, EC 1.1.1.1). Catalysed by alcohol dehydrogenase: APT59_18550; S-(hydroxymethyl)glutathione dehydrogenase / alcohol dehydrogenase: APT59_06240; alcohol dehydrogenase, propanol-preferring: APT59_18550, APT59_19780.
(R)-S-Lactoylglutathione => (R)-Lactate. (R)-S-Lactoylglutathione + H2O <=> Glutathione + (R)-Lactate (R01736, EC 3.1.2.6). Catalysed by hydroxyacylglutathione hydrolase: APT59_10930.
(R)-Lactaldehyde <=> Methylglyoxal. (R)-Lactaldehyde + NAD+ <=> Methylglyoxal + NADH + H+ (R02527, EC 1.1.1.79). Catalysed by glyoxylate/hydroxypyruvate reductase: APT59_10590.
Methylglyoxal => Pyruvate. Methylglyoxal + NAD+ + H2O <=> Pyruvate + NADH + H+ (R00203, EC 1.2.1.22). Catalysed by lactaldehyde dehydrogenase / glycolaldehyde dehydrogenase: APT59_11885.
(S)-Lactaldehyde => (S)-Lactate. (S)-Lactaldehyde + NAD+ + H2O <=> (S)-Lactate + NADH + H+ (R01446, EC 1.2.1.22). Catalysed by lactaldehyde dehydrogenase / glycolaldehyde dehydrogenase: APT59_11885.
(R)-S-Lactoylglutathione <=> Methylglyoxal. (R)-S-Lactoylglutathione <=> Glutathione + Methylglyoxal (R02530, EC 4.4.1.5). Catalysed by lactoylglutathione lyase: APT59_21145.

Other genes on the map:
APT59_03840: D-glycerate dehydrogenase [K00090; EC 1.1.1.79, 1.1.1.81, 1.1.1.215]
APT59_19110: isomerase/hydrolase [K29029; EC 5.3.2.2]

Modules complete in this genome:
Pyruvate oxidation, pyruvate => acetyl-CoA (M00307)
